585530.3 (emmamglass/ProbioticsAndWomensHealth): Propanoate metabolism
Organism: Brevibacterium mcbrellneri ATCC 49030
6 reactions and 8 genes.
The model file names no subsystems; reactions are grouped by the subsystem or pathway that their identifiers have in BiGG, VMH, KEGG or MetaCyc, so a group may be only a fragment of its pathway.
Gene identifiers with a prefix, such as blut:EW640_13910, appear to be sequence matches in KEGG and can belong to other species.

reaction | equation | compartment | EC | gene rule | PMID
2-Hydroxybutane-1,2,3-tricarboxylate hydro-lyase | 2-Methylcitrate ⇌ cis-2-Methylaconitate + H2O | cytosol | 4.2.1.79 | blut:EW640_13910 | -
ATP:propanoate adenyltransferase | Propionate + ATP → Propionyladenylate + PPi | cytosol | 6.2.1.1, 6.2.1.17 | aer:AERYTH_14560 or bly:A2T55_04985 or mlu:Mlut_14120 or bly:A2T55_00615 | -
Propionyladenylate:Coa Propionyltransferase | CoA + Propionyladenylate ⇌ AMP + H+ + Propionyl-CoA | cytosol | 6.2.1.1, 6.2.1.17 | aer:AERYTH_14560 or bly:A2T55_04985 or mlu:Mlut_14120 or bly:A2T55_00615 | -
Propanoate:CoA ligase (ADP-forming) | Propionate + ATP + CoA ⇌ ADP + Phosphate + Propionyl-CoA | cytosol | 6.2.1.13 | dfd:Desfe_0977 | -
(2S,3R)-3-Hydroxybutane-1,2,3-tricarboxylate pyruvate-lyase | Methylisocitrate ⇌ Pyruvate + Succinate | cytosol | 4.1.3.30 | blut:EW640_13915 | -
Malonyl-Coa:Pyruvate Carboxytransferase | Pyruvate + Malonyl-CoA ⇌ Acetyl-CoA + Oxaloacetate | cytosol | 2.1.3.1 | mft:XA26_59530 | -